Pathway: Metabolic pathways - Burkholderia cenocepacia J2315 (part 2 of 11)
KEGG pathway bcj01100
Organism: Burkholderia cenocepacia J2315 (Prokaryotes > Bacteria > Betaproteobacteria > Burkholderia)
The steps and any description are KEGG's general ones. This genome's genes are matched to them by orthology.

## Pentose phosphate pathway (Pentose phosphate cycle) (module M00004, complete in this genome)
Step 8: D-Erythrose 4-phosphate + D-Xylulose 5-phosphate <=> D-Fructose 6-phosphate + D-Glyceraldehyde 3-phosphate. D-Fructose 6-phosphate + D-Glyceraldehyde 3-phosphate <=> D-Erythrose 4-phosphate + D-Xylulose 5-phosphate (R01067, EC 2.2.1.1). Catalysed by transketolase: tktA.
Step 9: D-Fructose 6-phosphate <=> alpha-D-Glucose 6-phosphate. alpha-D-Glucose 6-phosphate <=> D-Fructose 6-phosphate (R13199, EC 5.3.1.9). Catalysed by glucose-6-phosphate isomerase: pgi (BCAL1990).
Step 10: alpha-D-Glucose 6-phosphate <=> beta-D-Glucose 6-phosphate (R02739, EC 5.3.1.9). Catalysed by glucose-6-phosphate isomerase: pgi.

## Valine/isoleucine biosynthesis, pyruvate => valine / 2-oxobutanoate => isoleucine (module M00019, complete in this genome)
Step 1: Pyruvate <=> (S)-2-Acetolactate. (S)-2-Acetolactate + CO2 <=> 2 Pyruvate (R00226, EC 2.2.1.6). Catalysed by acetolactate synthase I/II/III large subunit: ilvG (BCAL0068), ilvI (BCAL2359), BCAM0072, BCAM0817, BCAM1846; acetolactate synthase I/III small subunit: ilvH (BCAL2358).
Step 2: (S)-2-Acetolactate <=> 3-Hydroxy-3-methyl-2-oxobutanoic acid (R05071, EC 1.1.1.86). Catalysed by ketol-acid reductoisomerase: ilvC (BCAL2357).
Step 3: 3-Hydroxy-3-methyl-2-oxobutanoic acid => (R)-2,3-Dihydroxy-3-methylbutanoate. (R)-2,3-Dihydroxy-3-methylbutanoate + NADP+ <=> 3-Hydroxy-3-methyl-2-oxobutanoic acid + NADPH + H+ (R04440, EC 1.1.1.86). Catalysed by ketol-acid reductoisomerase: ilvC.
  Alternative to steps 2-3: (S)-2-Acetolactate => (R)-2,3-Dihydroxy-3-methylbutanoate. (R)-2,3-Dihydroxy-3-methylbutanoate + NADP+ <=> (S)-2-Acetolactate + NADPH + H+ (R04439, EC 1.1.1.86). Catalysed by ketol-acid reductoisomerase: ilvC.
Step 4: (R)-2,3-Dihydroxy-3-methylbutanoate <=> 3-Methyl-2-oxobutanoic acid. (R)-2,3-Dihydroxy-3-methylbutanoate <=> 3-Methyl-2-oxobutanoic acid + H2O (R04441, EC 4.2.1.9). Catalysed by dihydroxy-acid dehydratase: ilvD (BCAL2672), ilvD (BCAM1262).
Step 5: 3-Methyl-2-oxobutanoic acid <=> L-Valine. L-Valine + 2-Oxoglutarate <=> 3-Methyl-2-oxobutanoic acid + L-Glutamate (R01214, EC 2.6.1.42). Catalysed by branched-chain amino acid aminotransferase: ilvE (BCAL2844).
Step 6: New starting compound: 2-Oxobutanoate <=> (S)-2-Aceto-2-hydroxybutanoate. Pyruvate + 2-Oxobutanoate <=> (S)-2-Aceto-2-hydroxybutanoate + CO2 (R08648, EC 2.2.1.6). Catalysed by acetolactate synthase I/II/III large subunit: ilvG, ilvI, BCAM0072, BCAM0817, BCAM1846; acetolactate synthase I/III small subunit: ilvH.
Step 7: (S)-2-Aceto-2-hydroxybutanoate <=> (R)-3-Hydroxy-3-methyl-2-oxopentanoate (R05069, EC 1.1.1.86). Catalysed by ketol-acid reductoisomerase: ilvC.
Step 8: (R)-3-Hydroxy-3-methyl-2-oxopentanoate => (R)-2,3-Dihydroxy-3-methylpentanoate. (R)-2,3-Dihydroxy-3-methylpentanoate + NADP+ <=> (R)-3-Hydroxy-3-methyl-2-oxopentanoate + NADPH + H+ (R05068, EC 1.1.1.86). Catalysed by ketol-acid reductoisomerase: ilvC.
Step 9: (R)-2,3-Dihydroxy-3-methylpentanoate <=> (S)-3-Methyl-2-oxopentanoic acid. (R)-2,3-Dihydroxy-3-methylpentanoate <=> (S)-3-Methyl-2-oxopentanoic acid + H2O (R05070, EC 4.2.1.9). Catalysed by dihydroxy-acid dehydratase: ilvD.
Step 10: (S)-3-Methyl-2-oxopentanoic acid <=> L-Isoleucine. L-Isoleucine + 2-Oxoglutarate <=> (S)-3-Methyl-2-oxopentanoic acid + L-Glutamate (R02199, EC 2.6.1.42). Catalysed by branched-chain amino acid aminotransferase: ilvE.

## Heme biosynthesis, plants and bacteria, glutamate => heme (module M00121, complete in this genome)
Step 1: L-Glutamate <=> L-Glutamyl-tRNA(Glu). tRNA(Glu) + L-Glutamate + ATP <=> L-Glutamyl-tRNA(Glu) + Diphosphate + AMP (R05578, EC 6.1.1.17). Catalysed by glutamyl-tRNA synthetase: gltX (BCAL2126).
Step 2: L-Glutamyl-tRNA(Glu) <=> (S)-4-Amino-5-oxopentanoate. L-Glutamyl-tRNA(Glu) + NADPH + H+ <=> (S)-4-Amino-5-oxopentanoate + tRNA(Glu) + NADP+ (R04109, EC 1.2.1.70). Catalysed by glutamyl-tRNA reductase: hemA (BCAL0375).
Step 3: (S)-4-Amino-5-oxopentanoate <=> 5-Aminolevulinate. 5-Aminolevulinate <=> (S)-4-Amino-5-oxopentanoate (R02272, EC 5.4.3.8). Catalysed by glutamate-1-semialdehyde 2,1-aminomutase: hemL (BCAL3049), BCAM2784.
Step 4: 5-Aminolevulinate <=> Porphobilinogen. 2 5-Aminolevulinate <=> Porphobilinogen + 2 H2O (R00036, EC 4.2.1.24). Catalysed by porphobilinogen synthase: hemB (BCAL0264).
Step 5: Porphobilinogen <=> Hydroxymethylbilane. 4 Porphobilinogen + H2O <=> Hydroxymethylbilane + 4 Ammonia (R00084, EC 2.5.1.61). Catalysed by hydroxymethylbilane synthase: hemC (BCAL2630).
Step 6: Hydroxymethylbilane <=> Uroporphyrinogen III. Hydroxymethylbilane <=> Uroporphyrinogen III + H2O (R03165, EC 4.2.1.75). Catalysed by uroporphyrinogen III methyltransferase / synthase: BCAL2629.
Step 7: Uroporphyrinogen III <=> Coproporphyrinogen III. Uroporphyrinogen III <=> Coproporphyrinogen III + 4 CO2 (R03197, EC 4.1.1.37). Catalysed by uroporphyrinogen decarboxylase: hemE (BCAL0040).
Step 8: Coproporphyrinogen III <=> Protoporphyrinogen IX. Coproporphyrinogen III + Oxygen <=> Protoporphyrinogen IX + 2 CO2 + 2 H2O (R03220, EC 1.3.3.3). Catalysed by coproporphyrinogen III oxidase: hemF (BCAL2390). Alternatively: Coproporphyrinogen III + 2 S-Adenosyl-L-methionine <=> Protoporphyrinogen IX + 2 CO2 + 2 L-Methionine + 2 5'-Deoxyadenosine (R06895, EC 1.3.98.3). Catalysed by oxygen-independent coproporphyrinogen III oxidase: hemN (BCAL3094).
Step 9: Protoporphyrinogen IX <=> Protoporphyrin. Protoporphyrinogen IX + 3 Acceptor <=> Protoporphyrin + 3 Reduced acceptor (R12605, EC 1.3.99.-). Catalysed by protoporphyrinogen IX oxidase: BCAL3369, BCAM2614.
Step 10: Protoporphyrin <=> Heme. Protoporphyrin + Fe2+ <=> Heme + 2 H+ (R00310, EC 4.98.1.1). Catalysed by protoporphyrin/coproporphyrin ferrochelatase: BCAL3274.

## Histidine biosynthesis, PRPP => histidine (module M00026, complete in this genome)
Step 1: 5-Phospho-alpha-D-ribose 1-diphosphate <=> 1-(5-Phospho-D-ribosyl)-ATP. 1-(5-Phospho-D-ribosyl)-ATP + Diphosphate <=> ATP + 5-Phospho-alpha-D-ribose 1-diphosphate (R01071, EC 2.4.2.17). Catalysed by ATP phosphoribosyltransferase: hisG (BCAL0311); ATP phosphoribosyltransferase regulatory subunit: BCAL1874.
Step 2: 1-(5-Phospho-D-ribosyl)-ATP <=> Phosphoribosyl-AMP. 1-(5-Phospho-D-ribosyl)-ATP + H2O <=> Phosphoribosyl-AMP + Diphosphate (R04035, EC 3.6.1.31). Catalysed by phosphoribosyl-ATP pyrophosphohydrolase: hisE (BCAL0320).
Step 3: Phosphoribosyl-AMP <=> 5-(5-Phospho-D-ribosylaminoformimino)-1-(5-phosphoribosyl)-imidazole-4-carboxamide. Phosphoribosyl-AMP + H2O <=> 5-(5-Phospho-D-ribosylaminoformimino)-1-(5-phosphoribosyl)-imidazole-4-carboxamide (R04037, EC 3.5.4.19). Catalysed by phosphoribosyl-AMP cyclohydrolase: hisI (BCAL0319).
Step 4: 5-(5-Phospho-D-ribosylaminoformimino)-1-(5-phosphoribosyl)-imidazole-4-carboxamide <=> N-(5'-Phospho-D-1'-ribulosylformimino)-5-amino-1-(5''-phospho-D-ribosyl)-4-imidazolecarboxamide (R04640, EC 5.3.1.16). Catalysed by phosphoribosylformimino-5-aminoimidazole carboxamide ribotide isomerase: hisA (BCAL0317).
Step 5: N-(5'-Phospho-D-1'-ribulosylformimino)-5-amino-1-(5''-phospho-D-ribosyl)-4-imidazolecarboxamide <=> D-erythro-1-(Imidazol-4-yl)glycerol 3-phosphate. N-(5'-Phospho-D-1'-ribulosylformimino)-5-amino-1-(5''-phospho-D-ribosyl)-4-imidazolecarboxamide + L-Glutamine <=> D-erythro-1-(Imidazol-4-yl)glycerol 3-phosphate + 1-(5'-Phosphoribosyl)-5-amino-4-imidazolecarboxamide + L-Glutamate (R04558, EC 4.3.2.10). Catalysed by imidazole glycerol-phosphate synthase subunit HisF: hisF (BCAL0318); imidazole glycerol-phosphate synthase subunit HisH: hisH (BCAL0316).
Step 6: D-erythro-1-(Imidazol-4-yl)glycerol 3-phosphate <=> 3-(Imidazol-4-yl)-2-oxopropyl phosphate. D-erythro-1-(Imidazol-4-yl)glycerol 3-phosphate <=> 3-(Imidazol-4-yl)-2-oxopropyl phosphate + H2O (R03457, EC 4.2.1.19). Catalysed by imidazoleglycerol-phosphate dehydratase: hisB (BCAL0314).
Step 7: 3-(Imidazol-4-yl)-2-oxopropyl phosphate <=> L-Histidinol phosphate. L-Histidinol phosphate + 2-Oxoglutarate <=> 3-(Imidazol-4-yl)-2-oxopropyl phosphate + L-Glutamate (R03243, EC 2.6.1.9). Catalysed by histidinol-phosphate aminotransferase: hisC (BCAL0313), BCAL0797.
Step 8: L-Histidinol phosphate <=> L-Histidinol. L-Histidinol phosphate + H2O <=> L-Histidinol + Orthophosphate (R03013, EC 3.1.3.15). Catalysed by histidinol-phosphatase: BCAL3263, BCAM0409.
Step 9: L-Histidinol <=> L-Histidinal. L-Histidinol + NAD+ <=> L-Histidinal + NADH + H+ (R03012, EC 1.1.1.23). Catalysed by histidinol dehydrogenase: hisD (BCAL0312).
Step 10: L-Histidinal <=> L-Histidine. L-Histidinal + H2O + NAD+ <=> L-Histidine + NADH + H+ (R01163, EC 1.1.1.23). Catalysed by histidinol dehydrogenase: hisD.

## Glycolysis (Embden-Meyerhof pathway), glucose => pyruvate (module M00001, complete in this genome)
Step 1: alpha-D-Glucose <=> alpha-D-Glucose 6-phosphate. ATP + alpha-D-Glucose <=> ADP + alpha-D-Glucose 6-phosphate (R01786, EC 2.7.1.2). Catalysed by glucokinase: glk (BCAL3044).
Step 2: alpha-D-Glucose 6-phosphate <=> D-Fructose 6-phosphate. Reaction R13199 (pgi), as in step 9 of module M00004.
Step 3: D-Fructose 6-phosphate <=> D-Fructose 1,6-bisphosphate. ATP + D-Fructose 6-phosphate <=> ADP + D-Fructose 1,6-bisphosphate (R00756, EC 2.7.1.11). Catalysed by 6-phosphofructokinase 2: BCAM0311.
Step 4: D-Fructose 1,6-bisphosphate <=> Glycerone phosphate + D-Glyceraldehyde 3-phosphate (R01068, EC 4.1.2.13). Catalysed by fructose-bisphosphate aldolase, class II: cbbA (BCAL2839).
Step 5: Glycerone phosphate <=> D-Glyceraldehyde 3-phosphate. D-Glyceraldehyde 3-phosphate <=> Glycerone phosphate (R01015, EC 5.3.1.1). Catalysed by triosephosphate isomerase (TIM): tpiA (BCAL2346).
Step 6: D-Glyceraldehyde 3-phosphate <=> 3-Phospho-D-glyceroyl phosphate. D-Glyceraldehyde 3-phosphate + Orthophosphate + NAD+ <=> 3-Phospho-D-glyceroyl phosphate + NADH + H+ (R01061, EC 1.2.1.12). Catalysed by glyceraldehyde 3-phosphate dehydrogenase (phosphorylating): gapA (BCAL3388).
Step 7: 3-Phospho-D-glyceroyl phosphate <=> 3-Phospho-D-glycerate. ATP + 3-Phospho-D-glycerate <=> ADP + 3-Phospho-D-glyceroyl phosphate (R01512, EC 2.7.2.3). Catalysed by phosphoglycerate kinase: pgk (BCAL2841).
Step 8: 3-Phospho-D-glycerate <=> 2-Phospho-D-glycerate. 2-Phospho-D-glycerate <=> 3-Phospho-D-glycerate (R01518, EC 5.4.2.11). Catalysed by 2,3-bisphosphoglycerate-dependent phosphoglycerate mutase: gpmA (BCAL0739); 2,3-bisphosphoglycerate-dependent phosphoglycerate mutase: BCAL3342.
Step 9: 2-Phospho-D-glycerate <=> Phosphoenolpyruvate. 2-Phospho-D-glycerate <=> Phosphoenolpyruvate + H2O (R00658, EC 4.2.1.11). Catalysed by enolase 1/2/3: eno (BCAL2179).
Step 10: Phosphoenolpyruvate <=> Pyruvate. ATP + Pyruvate <=> ADP + Phosphoenolpyruvate (R00200, EC 2.7.1.40). Catalysed by pyruvate kinase: pykA (BCAL2840).

## Lysine biosynthesis, succinyl-DAP pathway, aspartate => lysine (module M00016, complete in this genome)
Step 1: L-Aspartate <=> 4-Phospho-L-aspartate. ATP + L-Aspartate <=> ADP + 4-Phospho-L-aspartate (R00480, EC 2.7.2.4). Catalysed by aspartate kinase: ask (BCAL2146).
Step 2: 4-Phospho-L-aspartate <=> L-Aspartate 4-semialdehyde. L-Aspartate 4-semialdehyde + Orthophosphate + NADP+ <=> 4-Phospho-L-aspartate + NADPH + H+ (R02291, EC 1.2.1.11). Catalysed by aspartate-semialdehyde dehydrogenase: asd (BCAM0986).
Step 3: L-Aspartate 4-semialdehyde <=> (2S,4S)-4-Hydroxy-2,3,4,5-tetrahydrodipicolinate. L-Aspartate 4-semialdehyde + Pyruvate <=> (2S,4S)-4-Hydroxy-2,3,4,5-tetrahydrodipicolinate + H2O (R10147, EC 4.3.3.7). Catalysed by 4-hydroxy-tetrahydrodipicolinate synthase: BCAL0644, dapA (BCAL2167), BCAM2771, BCAS0102.
Step 4: (2S,4S)-4-Hydroxy-2,3,4,5-tetrahydrodipicolinate <=> 2,3,4,5-Tetrahydrodipicolinate. 2,3,4,5-Tetrahydrodipicolinate + NAD+ + H2O <=> (2S,4S)-4-Hydroxy-2,3,4,5-tetrahydrodipicolinate + NADH + H+ (R04198, EC 1.17.1.8). Catalysed by 4-hydroxy-tetrahydrodipicolinate reductase: dapB (BCAL3376). Alternatively: 2,3,4,5-Tetrahydrodipicolinate + NADP+ + H2O <=> (2S,4S)-4-Hydroxy-2,3,4,5-tetrahydrodipicolinate + NADPH + H+ (R04199, EC 1.17.1.8). Catalysed by 4-hydroxy-tetrahydrodipicolinate reductase: dapB.
Step 5: 2,3,4,5-Tetrahydrodipicolinate <=> N-Succinyl-2-L-amino-6-oxoheptanedioate. Succinyl-CoA + 2,3,4,5-Tetrahydrodipicolinate + H2O <=> CoA + N-Succinyl-2-L-amino-6-oxoheptanedioate (R04365, EC 2.3.1.117). Catalysed by 2,3,4,5-tetrahydropyridine-2,6-dicarboxylate N-succinyltransferase: dapD (BCAL2101).
Step 6: N-Succinyl-2-L-amino-6-oxoheptanedioate <=> N-Succinyl-LL-2,6-diaminoheptanedioate. N-Succinyl-LL-2,6-diaminoheptanedioate + 2-Oxoglutarate <=> N-Succinyl-2-L-amino-6-oxoheptanedioate + L-Glutamate (R04475, EC 2.6.1.17). Catalysed by acetylornithine/N-succinyldiaminopimelate aminotransferase: BCAL2701; N-succinyldiaminopimelate aminotransferase: BCAL2100.
Step 7: N-Succinyl-LL-2,6-diaminoheptanedioate <=> LL-2,6-Diaminoheptanedioate. N-Succinyl-LL-2,6-diaminoheptanedioate + H2O <=> Succinate + LL-2,6-Diaminoheptanedioate (R02734, EC 3.5.1.18). Catalysed by succinyl-diaminopimelate desuccinylase: dapE (BCAL2103).
Step 8: LL-2,6-Diaminoheptanedioate <=> meso-2,6-Diaminoheptanedioate (R02735, EC 5.1.1.7). Catalysed by diaminopimelate epimerase: dapF (BCAL0507), BCAM2747.
Step 9: meso-2,6-Diaminoheptanedioate <=> L-Lysine. meso-2,6-Diaminoheptanedioate <=> L-Lysine + CO2 (R00451, EC 4.1.1.20). Catalysed by diaminopimelate decarboxylase: lysA (BCAM2076), BCAS0211.

## Cobalamin biosynthesis, cobyrinate a,c-diamide => cobalamin (module M00122, complete in this genome)
Step 1: Cob(II)yrinate a,c diamide <=> Adenosyl cobyrinate a,c diamide. 2 ATP + 2 Cob(II)yrinate a,c diamide + [Reduced NADPH---hemoprotein reductase] <=> 2 Triphosphate + 2 Adenosyl cobyrinate a,c diamide + [Oxidized NADPH---hemoprotein reductase] (R12184, EC 2.5.1.17). Catalysed by cob(I)alamin adenosyltransferase: BCAL3286; cob(I)alamin adenosyltransferase: cobO (BCAL1706).
Step 2: Adenosyl cobyrinate a,c diamide <=> Adenosyl cobyrinate hexaamide. Adenosyl cobyrinate a,c diamide + 4 L-Glutamine + 4 ATP + 4 H2O <=> Adenosyl cobyrinate hexaamide + 4 L-Glutamate + 4 Orthophosphate + 4 ADP (R05225, EC 6.3.5.10). Catalysed by adenosylcobyric acid synthase: cobQ (BCAL2656).
Step 3: Adenosyl cobyrinate hexaamide <=> Adenosyl cobinamide. ATP + Adenosyl cobyrinate hexaamide + (R)-1-Aminopropan-2-ol <=> ADP + Orthophosphate + Adenosyl cobinamide (R07302, EC 6.3.1.10). Catalysed by cobalamin biosynthesis protein CobC: cobC (BCAL2659); adenosylcobinamide-phosphate synthase: BCAL2658, BCAL2923.
Step 4: Adenosyl cobinamide <=> Adenosyl cobinamide phosphate. Adenosyl cobinamide + ATP <=> Adenosyl cobinamide phosphate + ADP (R05221, EC 2.7.1.156). Catalysed by adenosylcobinamide kinase / adenosylcobinamide-phosphate guanylyltransferase: BCAL2657. Alternatively: Adenosyl cobinamide + GTP <=> Adenosyl cobinamide phosphate + GDP (R06558, EC 2.7.1.156). Catalysed by adenosylcobinamide kinase / adenosylcobinamide-phosphate guanylyltransferase: BCAL2657.
  Alternative to steps 3-4: Adenosyl cobyrinate hexaamide <=> Adenosyl cobinamide phosphate. Adenosyl cobyrinate hexaamide + D-1-Aminopropan-2-ol O-phosphate + ATP <=> Adenosyl cobinamide phosphate + ADP + Orthophosphate (R06529, EC 6.3.1.10). Catalysed by cobalamin biosynthesis protein CobC: cobC; adenosylcobinamide-phosphate synthase: BCAL2658, BCAL2923.
Step 5: Adenosyl cobinamide phosphate <=> Adenosine-GDP-cobinamide. Adenosyl cobinamide phosphate + GTP <=> Adenosine-GDP-cobinamide + Diphosphate (R05222, EC 2.7.7.62). Catalysed by adenosylcobinamide kinase / adenosylcobinamide-phosphate guanylyltransferase: BCAL2657.
Step 6: New starting compound: Dimethylbenzimidazole <=> N1-(5-Phospho-alpha-D-ribosyl)-5,6-dimethylbenzimidazole. Nicotinate D-ribonucleotide + Dimethylbenzimidazole <=> Nicotinate + N1-(5-Phospho-alpha-D-ribosyl)-5,6-dimethylbenzimidazole + H+ (R04148, EC 2.4.2.21). Catalysed by nicotinate-nucleotide--dimethylbenzimidazole phosphoribosyltransferase: BCAL2663.
Step 7: N1-(5-Phospho-alpha-D-ribosyl)-5,6-dimethylbenzimidazole <=> alpha-Ribazole. N1-(5-Phospho-alpha-D-ribosyl)-5,6-dimethylbenzimidazole + H2O <=> alpha-Ribazole + Orthophosphate (R04594, EC 3.1.3.73). Catalysed by alpha-ribazole phosphatase: BCAL2661.
Step 8: Adenosine-GDP-cobinamide + alpha-Ribazole <=> Cobamide coenzyme. Cobamide coenzyme + GMP <=> Adenosine-GDP-cobinamide + alpha-Ribazole (R05223, EC 2.7.8.26). Catalysed by adenosylcobinamide-GDP ribazoletransferase: BCAL2662.

## Methylcitrate cycle (module M00982, complete in this genome)
Step 1: Oxaloacetate + Propanoyl-CoA <=> 2-Methylcitrate. 2-Methylcitrate + CoA <=> Propanoyl-CoA + Oxaloacetate + H2O (R00931, EC 2.3.3.5). Catalysed by 2-methylcitrate synthase: prpC.
Step 2: 2-Methylcitrate <=> 2-Methyl-trans-aconitate. 2-Methylcitrate <=> 2-Methyl-trans-aconitate + H2O (R11263, EC 4.2.1.117). Catalysed by 2-methylcitrate dehydratase (2-methyl-trans-aconitate forming): acnA (BCAM2701).
Step 3: 2-Methyl-trans-aconitate <=> (Z)-But-2-ene-1,2,3-tricarboxylate (R11264, EC 5.3.3.-). Catalysed by 2-methylaconitate isomerase: BCAM2700.
  Alternative to steps 2-3: 2-Methylcitrate <=> (Z)-But-2-ene-1,2,3-tricarboxylate. 2-Methylcitrate <=> (Z)-But-2-ene-1,2,3-tricarboxylate + H2O (R04424, EC 4.2.1.79). Catalysed by 2-methylcitrate dehydratase: prpD (BCAM0962).
Step 4: (Z)-But-2-ene-1,2,3-tricarboxylate <=> (2S,3R)-3-Hydroxybutane-1,2,3-tricarboxylate. (2S,3R)-3-Hydroxybutane-1,2,3-tricarboxylate <=> (Z)-But-2-ene-1,2,3-tricarboxylate + H2O (R04425, EC 4.2.1.99). Catalysed by aconitate hydratase 2 / 2-methylisocitrate dehydratase: acnB; aconitate hydratase A / 2-methylisocitrate dehydratase: citB.
Step 5: (2S,3R)-3-Hydroxybutane-1,2,3-tricarboxylate <=> Succinate. (2S,3R)-3-Hydroxybutane-1,2,3-tricarboxylate <=> Pyruvate + Succinate (R00409, EC 4.1.3.30). Catalysed by isocitrate/methylisocitrate lyase: aceA (BCAL2118), BCAM1588; methylisocitrate lyase: prpB (BCAM2703).
Step 6: Succinate <=> Fumarate. Reaction R02164 (sdhA, sdhB, BCAM0967, BCAM0968), as in step 8 of module M00009.
Step 7: Fumarate <=> (S)-Malate. Reaction R01082 (BCAL2287, fumC), as in step 9 of module M00009.
Step 8: (S)-Malate <=> Oxaloacetate. Reaction R00342 (mdh), as in step 10 of module M00009. Alternatively: Reaction R00361 (mqo), as in step 10 of module M00009.

## Riboflavin biosynthesis, plants and bacteria, GTP => riboflavin/FMN/FAD (module M00125, complete in this genome)
Step 1: GTP <=> 2,5-Diamino-6-(5-phospho-D-ribosylamino)pyrimidin-4(3H)-one. GTP + 4 H2O <=> Formate + 2,5-Diamino-6-(5-phospho-D-ribosylamino)pyrimidin-4(3H)-one + 2 Orthophosphate (R00425, EC 3.5.4.25). Catalysed by 3,4-dihydroxy 2-butanone 4-phosphate synthase / GTP cyclohydrolase II: ribB (BCAL3053), BCAM1524.
Step 2: 2,5-Diamino-6-(5-phospho-D-ribosylamino)pyrimidin-4(3H)-one <=> 5-Amino-6-(5'-phosphoribosylamino)uracil. 2,5-Diamino-6-(5-phospho-D-ribosylamino)pyrimidin-4(3H)-one + H2O <=> 5-Amino-6-(5'-phosphoribosylamino)uracil + Ammonia (R03459, EC 3.5.4.26). Catalysed by diaminohydroxyphosphoribosylaminopyrimidine deaminase / 5-amino-6-(5-phosphoribosylamino)uracil reductase: ribD (BCAL3050).
Step 3: 5-Amino-6-(5'-phosphoribosylamino)uracil <=> 5-Amino-6-(5'-phospho-D-ribitylamino)uracil. 5-Amino-6-(5'-phospho-D-ribitylamino)uracil + NADP+ <=> 5-Amino-6-(5'-phosphoribosylamino)uracil + NADPH + H+ (R03458, EC 1.1.1.193). Catalysed by diaminohydroxyphosphoribosylaminopyrimidine deaminase / 5-amino-6-(5-phosphoribosylamino)uracil reductase: ribD.
Step 4: 5-Amino-6-(5'-phospho-D-ribitylamino)uracil <=> 5-Amino-6-(1-D-ribitylamino)uracil. 5-Amino-6-(5'-phospho-D-ribitylamino)uracil + H2O <=> 5-Amino-6-(1-D-ribitylamino)uracil + Orthophosphate (R07280, EC 3.1.3.104). Catalysed by FMN hydrolase / 5-amino-6-(5-phospho-D-ribitylamino)uracil phosphatase: BCAM0591.
Step 5: New starting compound: D-Ribulose 5-phosphate <=> L-3,4-Dihydroxybutan-2-one 4-phosphate. D-Ribulose 5-phosphate <=> L-3,4-Dihydroxybutan-2-one 4-phosphate + Formate (R07281, EC 4.1.99.12). Catalysed by 3,4-dihydroxy 2-butanone 4-phosphate synthase: ribB (BCAL0915); 3,4-dihydroxy 2-butanone 4-phosphate synthase / GTP cyclohydrolase II: ribB, BCAM1524.
Step 6: 5-Amino-6-(1-D-ribitylamino)uracil + L-3,4-Dihydroxybutan-2-one 4-phosphate <=> 6,7-Dimethyl-8-(D-ribityl)lumazine. 5-Amino-6-(1-D-ribitylamino)uracil + L-3,4-Dihydroxybutan-2-one 4-phosphate <=> 6,7-Dimethyl-8-(D-ribityl)lumazine + 2 H2O + Orthophosphate (R04457, EC 2.5.1.78). Catalysed by 6,7-dimethyl-8-ribityllumazine synthase: ribH (BCAL3054).
Step 7: 6,7-Dimethyl-8-(D-ribityl)lumazine <=> Riboflavin. 2 6,7-Dimethyl-8-(D-ribityl)lumazine <=> Riboflavin + 5-Amino-6-(1-D-ribitylamino)uracil (R00066, EC 2.5.1.9). Catalysed by riboflavin synthase: ribE (BCAL3051), BCAM0829.
Step 8: Riboflavin <=> FMN. ATP + Riboflavin <=> ADP + FMN (R00549, EC 2.7.1.26). Catalysed by riboflavin kinase / FMN adenylyltransferase: BCAL2723.
Step 9: FMN <=> FAD. ATP + FMN <=> Diphosphate + FAD (R00161, EC 2.7.7.2). Catalysed by riboflavin kinase / FMN adenylyltransferase: BCAL2723.

## Leucine degradation, leucine => acetoacetate + acetyl-CoA (module M00036, complete in this genome)
Step 1: L-Leucine <=> 4-Methyl-2-oxopentanoate. L-Leucine + 2-Oxoglutarate <=> 4-Methyl-2-oxopentanoate + L-Glutamate (R01090, EC 2.6.1.42). Catalysed by branched-chain amino acid aminotransferase: ilvE.
Step 2: 4-Methyl-2-oxopentanoate + Enzyme N6-(lipoyl)lysine => [Dihydrolipoyllysine-residue (2-methylpropanoyl)transferase] S-(3-methylbutanoyl)dihydrolipoyllysine. 4-Methyl-2-oxopentanoate + Thiamin diphosphate <=> 3-Methyl-1-hydroxybutyl-ThPP + CO2 (R07601, EC 1.2.4.4). Catalysed by 2-oxoisovalerate dehydrogenase E1 component subunit alpha: bkdA1 (BCAL1212); 2-oxoisovalerate dehydrogenase E1 component subunit beta: bkdA2 (BCAL1213). Then: 3-Methyl-1-hydroxybutyl-ThPP + Enzyme N6-(lipoyl)lysine <=> [Dihydrolipoyllysine-residue (2-methylpropanoyl)transferase] S-(3-methylbutanoyl)dihydrolipoyllysine + Thiamin diphosphate (R07602, EC 1.2.4.4). Catalysed by 2-oxoisovalerate dehydrogenase E1 component subunit alpha: bkdA1; 2-oxoisovalerate dehydrogenase E1 component subunit beta: bkdA2.
Step 3: [Dihydrolipoyllysine-residue (2-methylpropanoyl)transferase] S-(3-methylbutanoyl)dihydrolipoyllysine <=> 3-Methylbutanoyl-CoA + Enzyme N6-(dihydrolipoyl)lysine. 3-Methylbutanoyl-CoA + Enzyme N6-(dihydrolipoyl)lysine <=> CoA + [Dihydrolipoyllysine-residue (2-methylpropanoyl)transferase] S-(3-methylbutanoyl)dihydrolipoyllysine (R04097, EC 2.3.1.168). Catalysed by 2-oxoisovalerate dehydrogenase E2 component (dihydrolipoyl transacylase): bkdB (BCAL1214).
Step 4: Enzyme N6-(dihydrolipoyl)lysine <=> Enzyme N6-(lipoyl)lysine. Reaction R07618 (lpdV, odhL, BCAL2207), as in step 6 of module M00009.
Step 5: From the product of step 3: 3-Methylbutanoyl-CoA <=> 3-Methylcrotonyl-CoA. 3-Methylbutanoyl-CoA + FAD <=> 3-Methylcrotonyl-CoA + FADH2 (R04095, EC 1.3.8.4, 1.3.8.7). Catalysed by acyl-CoA dehydrogenase: BCAL1720, BCAM0142, BCAM0255, BCAM1346, BCAS0020, BCAS0208; isovaleryl-CoA dehydrogenase: BCAM2433.
Step 6: 3-Methylcrotonyl-CoA <=> 3-Methylglutaconyl-CoA. ATP + 3-Methylcrotonyl-CoA + HCO3- <=> ADP + Orthophosphate + 3-Methylglutaconyl-CoA (R04138, EC 6.4.1.4). Catalysed by 3-methylcrotonyl-CoA carboxylase alpha subunit: BCAM2430; 3-methylcrotonyl-CoA carboxylase beta subunit: BCAM2432.
Step 7: 3-Methylglutaconyl-CoA <=> (S)-3-Hydroxy-3-methylglutaryl-CoA. (S)-3-Hydroxy-3-methylglutaryl-CoA <=> 3-Methylglutaconyl-CoA + H2O (R02085, EC 4.2.1.18). Catalysed by methylglutaconyl-CoA hydratase: BCAM1710.
Step 8: (S)-3-Hydroxy-3-methylglutaryl-CoA <=> Acetoacetate. (S)-3-Hydroxy-3-methylglutaryl-CoA <=> Acetyl-CoA + Acetoacetate (R01360, EC 4.1.3.4). Catalysed by hydroxymethylglutaryl-CoA lyase: BCAL0631, BCAL1750, BCAM2661.

## Gluconeogenesis, oxaloacetate => fructose-6P (module M00003, complete in this genome)
Step 1: Oxaloacetate <=> Phosphoenolpyruvate. GTP + Oxaloacetate <=> GDP + Phosphoenolpyruvate + CO2 (R00431, EC 4.1.1.32). Catalysed by phosphoenolpyruvate carboxykinase (GTP): pckG (BCAM1581). Alternatively: ITP + Oxaloacetate <=> IDP + Phosphoenolpyruvate + CO2 (R00726, EC 4.1.1.32). Catalysed by phosphoenolpyruvate carboxykinase (GTP): pckG.
Step 2: Phosphoenolpyruvate <=> 2-Phospho-D-glycerate. Reaction R00658 (eno), as in step 9 of module M00001.
Step 3: 2-Phospho-D-glycerate <=> 3-Phospho-D-glycerate. Reaction R01518 (gpmA, BCAL3342), as in step 8 of module M00001.
Step 4: 3-Phospho-D-glycerate <=> 3-Phospho-D-glyceroyl phosphate. Reaction R01512 (pgk), as in step 7 of module M00001.
Step 5: 3-Phospho-D-glyceroyl phosphate <=> D-Glyceraldehyde 3-phosphate. Reaction R01061 (gapA), as in step 6 of module M00001.
Step 6: D-Glyceraldehyde 3-phosphate <=> Glycerone phosphate. Reaction R01015 (tpiA), as in step 5 of module M00001.
Step 7: Glycerone phosphate + D-Glyceraldehyde 3-phosphate <=> D-Fructose 1,6-bisphosphate. Reaction R01068 (cbbA), as in step 4 of module M00001.
Step 8: D-Fructose 1,6-bisphosphate <=> D-Fructose 6-phosphate. D-Fructose 1,6-bisphosphate + H2O <=> D-Fructose 6-phosphate + Orthophosphate (R00762, EC 3.1.3.11). Catalysed by fructose-1,6-bisphosphatase I: fbp (BCAL2994).

## Ubiquinone biosynthesis, prokaryotes, chorismate (+ polyprenyl-PP) => ubiquinol (module M00117, complete in this genome)
Step 1: Chorismate <=> 4-Hydroxybenzoate. 4-Hydroxybenzoate + Pyruvate <=> Chorismate (R01302, EC 4.1.3.40). Catalysed by chorismate lyase: BCAL2441; chorismate lyase / 3-hydroxybenzoate synthase: BCAL0847.
Step 2: 4-Hydroxybenzoate + all-trans-Polyprenyl diphosphate <=> 4-Hydroxy-3-polyprenylbenzoate. all-trans-Polyprenyl diphosphate + 4-Hydroxybenzoate <=> 4-Hydroxy-3-polyprenylbenzoate + Diphosphate (R05000, EC 2.5.1.39). Catalysed by 4-hydroxybenzoate polyprenyltransferase: ubiA (BCAL3296).
Step 3: 4-Hydroxy-3-polyprenylbenzoate <=> 2-Polyprenylphenol. 2-Polyprenylphenol + CO2 <=> 4-Hydroxy-3-polyprenylbenzoate (R04985, EC 4.1.1.98). Catalysed by 4-hydroxy-3-polyprenylbenzoate decarboxylase: ubiD (BCAL3058); flavin prenyltransferase: BCAL0371, ubiX (BCAM2269).
Step 4: 2-Polyprenylphenol <=> 2-Polyprenyl-6-hydroxyphenol. 2-Polyprenylphenol + NADPH + H+ + Oxygen <=> 2-Polyprenyl-6-hydroxyphenol + NADP+ + H2O (R08768, EC 1.14.13.240). Catalysed by 2-polyprenylphenol 6-hydroxylase: BCAL0388.
Step 5: 2-Polyprenyl-6-hydroxyphenol <=> 2-Polyprenyl-6-methoxyphenol. 2-Polyprenyl-6-hydroxyphenol + S-Adenosyl-L-methionine <=> 2-Polyprenyl-6-methoxyphenol + S-Adenosyl-L-homocysteine (R08769, EC 2.1.1.222). Catalysed by 2-polyprenyl-6-hydroxyphenyl methylase / 3-demethylubiquinone-9 3-methyltransferase: ubiG (BCAL2959).
Step 6: 2-Polyprenyl-6-methoxyphenol <=> 2-Methoxy-6-all-trans-polyprenyl-1,4-benzoquinol. 2-Polyprenyl-6-methoxyphenol + Oxygen <=> 2-Methoxy-6-all-trans-polyprenyl-1,4-benzoquinol + H2O (R12658, EC 1.14.13.-). Catalysed by 2-octaprenyl-6-methoxyphenol hydroxylase: BCAL3333.
Step 7: 2-Methoxy-6-all-trans-polyprenyl-1,4-benzoquinol <=> 5-Methoxy-2-methyl-3-(all-trans-polyprenyl)benzene-1,4-diol. S-Adenosyl-L-methionine + 2-Methoxy-6-all-trans-polyprenyl-1,4-benzoquinol <=> S-Adenosyl-L-homocysteine + 5-Methoxy-2-methyl-3-(all-trans-polyprenyl)benzene-1,4-diol (R09737, EC 2.1.1.201). Catalysed by demethylmenaquinone methyltransferase / 2-methoxy-6-polyprenyl-1,4-benzoquinol methylase: ubiE (BCAL0873).
Step 8: 5-Methoxy-2-methyl-3-(all-trans-polyprenyl)benzene-1,4-diol <=> 3-Demethylubiquinol. 5-Methoxy-2-methyl-3-(all-trans-polyprenyl)benzene-1,4-diol + Reduced acceptor + Oxygen <=> 3-Demethylubiquinol + Acceptor + H2O (R12067, EC 1.14.99.60). Catalysed by 3-demethoxyubiquinol 3-hydroxylase: BCAL3472.
Step 9: 3-Demethylubiquinol <=> Ubiquinol. S-Adenosyl-L-methionine + 3-Demethylubiquinol <=> S-Adenosyl-L-homocysteine + Ubiquinol (R12657, EC 2.1.1.64). Catalysed by 2-polyprenyl-6-hydroxyphenyl methylase / 3-demethylubiquinone-9 3-methyltransferase: ubiG.

## Deoxyribonucleotide biosynthesis, ADP/GDP/CDP/UDP => dATP/dGTP/dCTP/dUTP (module M00053, complete in this genome)
Step 1: ADP <=> dADP. dADP + Thioredoxin disulfide + H2O <=> Thioredoxin + ADP (R02017, EC 1.17.4.1). Catalysed by ribonucleoside-diphosphate reductase alpha chain: BCAL3429, BCAM0310; ribonucleoside-diphosphate reductase beta chain: nrdB (BCAL3428).
Step 2: dADP <=> dATP. ATP + dADP <=> ADP + dATP (R01137, EC 2.7.4.6). Catalysed by nucleoside-diphosphate kinase: ndk (BCAL1887).
Step 3: New starting compound: GDP <=> dGDP. dGDP + Thioredoxin disulfide + H2O <=> GDP + Thioredoxin (R02019, EC 1.17.4.1). Catalysed by ribonucleoside-diphosphate reductase alpha chain: BCAL3429, BCAM0310; ribonucleoside-diphosphate reductase beta chain: nrdB.
Step 4: dGDP <=> dGTP. ATP + dGDP <=> ADP + dGTP (R01857, EC 2.7.4.6). Catalysed by nucleoside-diphosphate kinase: ndk.
Step 5: New starting compound: CDP <=> dCDP. dCDP + Thioredoxin disulfide + H2O <=> Thioredoxin + CDP (R02024, EC 1.17.4.1). Catalysed by ribonucleoside-diphosphate reductase alpha chain: BCAL3429, BCAM0310; ribonucleoside-diphosphate reductase beta chain: nrdB.
